One subsystem of AGORA2 Streptococcus agalactiae CCUG 91, a genome-scale metabolic model of Streptococcus agalactiae CCUG 91, version 2.01: 4 reactions and 4 genes.

- GTP + Water → 7,8-dihydroneopterin 3-triphosphate(4-) + Formate + proton in the cytosol. GTP Cyclohydrolase I (EC 3.5.4.16), encoded by 1105252.3.1335_1.peg.
- 4a-hydroxytetrahydrobiopterin → 6,7-dihydrobiopterin + Water in the cytosol. Tetrahydrobiopterin-4A-Carbinolamine Dehydratase, encoded by WP_000403401.1.
- 6,7-dihydrobiopterin + proton + Nicotinamide adenine dinucleotide - reduced → Nicotinamide adenine dinucleotide + 5,6,7,8-tetrahydrobiopterin in the cytosol. 6, 7-Dihydropteridine Reductase (EC 1.5.1.34), encoded by SAG0049_RS120760 or SAG0049_RS120430.
- 6,7-dihydrobiopterin + proton + Nicotinamide adenine dinucleotide phosphate - reduced → Nicotinamide adenine dinucleotide phosphate + 5,6,7,8-tetrahydrobiopterin in the cytosol. NADPH:6, 7-Dihydropteridine Oxidoreductase Ec:1.5.1.34, encoded by SAG0049_RS120430 or SAG0049_RS120760.

Genes: SAG0049_RS120760, SAG0049_RS120430, 1105252.3.1335_1.peg, WP_000403401.1

Subsystem: Tetrahydrobiopterin metabolism